Styrene degradation in Bacteroides caccae CL03T12C61
Subsystem of 997873.77 (emmamglass/PATHGENN), a genome-scale metabolic model of Bacteroides caccae CL03T12C61. It holds 3 reactions and 4 genes.
The model file names no subsystems; reactions are grouped by the subsystem or pathway that their identifiers have in BiGG, VMH, KEGG or MetaCyc, so a group may be only a fragment of its pathway.
Gene identifiers with a prefix, such as sdj:NCTC13534_00262, appear to be sequence matches in KEGG and can belong to other species.

1. rxn03704, EC 1.13.11.2
   3-Vinylcatechol + O2 -> 2-Hydroxy-6-oxoocta-2,4,7-trienoate + H+  (cytosol)
   Genes: sdj:NCTC13534_00262

2. Acrylamidase, EC 3.5.1.4
   Acrylamide + H2O -> NH3 + Acrylate  (cytosol)
   Genes: lagg:B0E33_10030 or vei:Veis_0353

3. rxn03799, EC 2.8.3.12
   Acrylate + Acetyl-CoA <-> Acetate + Acrylyl-CoA  (cytosol)
   Genes: acou:A5CBH24_21700